One subsystem of KBase model GCF_000389635.1, a genome-scale metabolic model of Clostridium pasteurianum BC1: 15 reactions and 15 genes.
The model file names no subsystems; reactions are grouped by the subsystem or pathway that their identifiers have in BiGG, VMH, KEGG or MetaCyc, so a group may be only a fragment of its pathway.

- 2-Oxoglutarate + L-Tyrosine ⇌ L-Glutamate + p-hydroxyphenylpyruvate in the cytosol. L-Tyrosine:2-oxoglutarate aminotransferase (EC 2.6.1.1, 2.6.1.5, 2.6.1.57), encoded by (CLOPA_RS19910 and CLOPA_RS19270 and CLOPA_RS22560 and CLOPA_RS11525 and CLOPA_RS04325 and CLOPA_RS17290 and CLOPA_RS12320) or CLOPA_RS17290 or (CLOPA_RS19735 and CLOPA_RS19075).
- Chorismate ⇌ Isochorismate in the cytosol. Chorismate hydroxymutase (EC 5.4.4.2, 5.4.99.6), encoded by CLOPA_RS09325 or CLOPA_RS09325.
- 2-Oxoglutarate + H+ + Isochorismate → CO2 + 2-Succinyl-5-enolpyruvyl-6-hydroxy-3-cyclohexene-1-carboxylate in the cytosol. 2-succinyl-5-enolpyruvyl-6-hydroxy-3-cyclohexene-1-carboxylate synthase (EC 2.2.1.9), encoded by CLOPA_RS09330.
- 2-Succinyl-5-enolpyruvyl-6-hydroxy-3-cyclohexene-1-carboxylate → Pyruvate + SHCHC in the cytosol. 2-succinyl-6-hydroxy-2,4-cyclohexadiene-1-carboxylate synthase (EC 4.2.99.20), encoded by CLOPA_RS09430.
- SHCHC → H2O + Succinylbenzoate in the cytosol. (1R,6R)-6-hydroxy-2-succinylcyclohexa-2,4-diene-1-carboxylate hydrolyase (2-succinylbenzoate-forming) (EC 4.2.1.113), encoded by CLOPA_RS09445.
- ATP + CoA + Succinylbenzoate → PPi + AMP + H+ + Succinylbenzoyl-CoA in the cytosol. O-Succinylbenzoate:CoA ligase (AMP-forming) (EC 6.2.1.26), encoded by CLOPA_RS09440.
- Succinylbenzoyl-CoA → CoA + 1-4-Dihydroxy-2-naphthoate in the cytosol. O-Succinylbenzoyl-CoA 1,4-dihydroxy-2-naphthoate-lyase (EC 4.1.3.36), encoded by CLOPA_RS09435.
- H+ + Succinylbenzoyl-CoA → H2O + 1,4-Dihydroxy-2-naphthoyl-CoA in the cytosol. 4-(2-carboxyphenyl)-4-oxobutanoyl-CoA dehydratase (cyclizing) (EC 4.1.3.36), encoded by CLOPA_RS09435.
- Chorismate → Pyruvate + 4-Hydroxybenzoate in the cytosol. chorismate pyruvate-lyase (4-hydroxybenzoate-forming) (EC 4.1.3.40), no gene assigned.
- 4-Hydroxybenzoate + Farnesylfarnesylgeraniol → PPi + H+ + 3-Octaprenyl-4-hydroxybenzoate in the cytosol. all-trans-octaprenyl-diphosphate:4-hydroxybenzoate 3-octaprenyltransferase (EC 2.5.1.-, 2.5.1.39), no gene assigned.
- H+ + 3-Octaprenyl-4-hydroxybenzoate → CO2 + 2-Octaprenylphenol in the cytosol. 3-octaprenyl-4-hydroxybenzoate carboxy-lyase (EC 4.1.1.-), no gene assigned.
- S-Adenosyl-L-methionine + 2-Octaprenyl-6-methoxy-1,4-benzoquinone → S-Adenosyl-homocysteine + H+ + 2-Octaprenyl-3-methyl-6-methoxy-1,4-benzoquinone in the cytosol. rxn03397_c0 (EC 2.1.1.201), no gene assigned.
- NADPH + O2 + H+ + 2-Octaprenyl-3-methyl-6-methoxy-1,4-benzoquinone → H2O + NADP + 2-Octaprenyl-3-methyl-5-hydroxy-6-methoxy-1,4-benzoquinone in the cytosol. 2-Octaprenyl-3-methyl-6-methoxy-1,4-benzoquinone ,NADPH2:oxygen oxidoreductase (EC 1.14.13.-), no gene assigned.
- S-Adenosyl-L-methionine + 2-Octaprenyl-3-methyl-5-hydroxy-6-methoxy-1,4-benzoquinone → S-Adenosyl-homocysteine + H+ + Ubiquinone-8 in the cytosol. 3-demethylubiquinone-9 3-o-methyltransferase (EC 2.1.1.64), no gene assigned.
- S-Adenosyl-L-methionine + 2-Octaprenyl-6-hydroxyphenol → S-Adenosyl-homocysteine + H+ + 2-Octaprenyl-6-methoxyphenol in the cytosol. S-adenosyl-L-methionine:3-(all-trans-octaprenyl)benzene-1,2-diol 2-O-methyltransferase (EC 2.1.1.222), no gene assigned.

Genes: CLOPA_RS09435, CLOPA_RS09430, CLOPA_RS19910, CLOPA_RS19270, CLOPA_RS22560, CLOPA_RS11525, CLOPA_RS04325, CLOPA_RS17290, CLOPA_RS12320, CLOPA_RS19735, CLOPA_RS19075, CLOPA_RS09330, CLOPA_RS09440, CLOPA_RS09325, CLOPA_RS09445

Subsystem: Ubiquinone and other terpenoid-quinone biosynthesis